Glycerophospholipid metabolism in Escherichia coli O104 H4 str C236 11 (part 2 of 2)
Subsystem of AGORA2 Escherichia coli O104 H4 str C236 11, a genome-scale metabolic model of Escherichia coli O104 H4 str C236 11, version 2.01. It holds 205 reactions and 76 genes.

105. isotetradecanoyl-glycerol-3-phosphate O-acyltransferase, EC 2.3.1.15
   Glycerol 3-phosphate + proton + fa1coa,Iso-C14:0 CoA Isotetradecanoyl-CoA → 1-isotetradecanoyl-sn-glycerol 3-phosphate (12-methyl-tridecanoyl, iso-C14) + Coenzyme A  (cytosol)
   Genes: (WP_001272796.1 or EUBG_RS01255) or (EUBG_RS06475 and EUBG_RS17465)

106. isotetradecanoyl-1-acylglycerol-3-phosphate O-acyltransferase, EC 2.3.1.51
   1-isotetradecanoyl-sn-glycerol 3-phosphate (12-methyl-tridecanoyl, iso-C14) + fa1coa,Iso-C14:0 CoA Isotetradecanoyl-CoA → Coenzyme A + proton + 1,2-diisotetradecanoyl-sn-glycerol 3-phosphate (12-methyl-tridecanoyl, iso-C14)  (cytosol)
   Genes: WP_000965703.1 or EUBG_RS06655

107. isotetradecanoyl-phosphatidate cytidylyltransferase, EC 2.7.7.41
   CTP + proton + 1,2-diisotetradecanoyl-sn-glycerol 3-phosphate (12-methyl-tridecanoyl, iso-C14) → CDP-1,2-diisotetradecanoylglycerol (12-methyl-tridecanoyl, iso-C14) + Diphosphate  (cytosol)
   Genes: EUBG_RS15885 or EUBG_RS22870 or WP_000922446.1

108. isotetradecanoyl-CDPdiacylglycerolsn-glycerol-3-phosphate 3-phosphatidyltransferase, EC 2.7.8.5
   CDP-1,2-diisotetradecanoylglycerol (12-methyl-tridecanoyl, iso-C14) + Glycerol 3-phosphate → CMP + proton + Phosphatidylglycerophosphate (12-methyltridecanoyl, iso-C14)  (cytosol)
   Genes: EUBG_RS12610 or EUBG_RS15890 or WP_001160187.1

109. isotetradecanoyl-Phosphatidylglycerophosphate phosphohydrolase, EC 3.1.3.27
   Water + Phosphatidylglycerophosphate (12-methyltridecanoyl, iso-C14) → Phosphatidylglycerol (12-methyltridecanoyl, iso-C14) + hydrogenphosphate  (cytosol)
   Genes: (EUBG_RS21615 or WP_000154044.1) or (EUBG_RS16375 or WP_001256538.1)

110. isotetradecanoyl-CDPdiacylglycerol-serine O-phosphatidyltransferase, EC 2.7.8.8
   CDP-1,2-diisotetradecanoylglycerol (12-methyl-tridecanoyl, iso-C14) + L-serine → CMP + proton + Phosphatidylserine (12-methyl-tridecanoyl, iso-C14)  (cytosol)
   Genes: EUBG_RS09165

111. isotetradecanoyl-phosphatidylserine decarboxylase, EC 4.1.1.65
   proton + Phosphatidylserine (12-methyl-tridecanoyl, iso-C14) → Carbon dioxide + Phosphatidylethanolamine (12-methyl-tridecanoyl, iso-C14)  (cytosol)
   Genes: EUBG_RS24885

112. isopentadecanoyl-glycerol-3-phosphate O-acyltransferase, EC 2.3.1.15
   Glycerol 3-phosphate + proton + fa3coa,Iso-C15:0 CoA Isopentadecanoyl-CoA → 1-isopentadecanoyl-sn-glycerol 3-phosphate (13-methyl-tetradecanoyl, iso-C15) + Coenzyme A  (cytosol)
   Genes: (EUBG_RS01255 or WP_001272796.1) or (EUBG_RS17465 and EUBG_RS06475)

113. isopentadecanoyl-1-acylglycerol-3-phosphate O-acyltransferase, EC 2.3.1.51
   1-isopentadecanoyl-sn-glycerol 3-phosphate (13-methyl-tetradecanoyl, iso-C15) + fa3coa,Iso-C15:0 CoA Isopentadecanoyl-CoA → Coenzyme A + proton + 1,2-diisopentadecanoyl-sn-glycerol 3-phosphate (13-methyl-tetradecanoyl, iso-C15)  (cytosol)
   Genes: EUBG_RS06655 or WP_000965703.1

114. isopentadecanoyl-phosphatidate cytidylyltransferase, EC 2.7.7.41
   CTP + proton + 1,2-diisopentadecanoyl-sn-glycerol 3-phosphate (13-methyl-tetradecanoyl, iso-C15) → CDP-1,2-diisopentadecanoylglycerol (13-methyl-tetradecanoyl, iso-C15) + Diphosphate  (cytosol)
   Genes: EUBG_RS15885 or EUBG_RS22870 or WP_000922446.1

115. isopentadecanoyl-CDPdiacylglycerolsn-glycerol-3-phosphate 3-phosphatidyltransferase, EC 2.7.8.5
   CDP-1,2-diisopentadecanoylglycerol (13-methyl-tetradecanoyl, iso-C15) + Glycerol 3-phosphate → CMP + proton + Phosphatidylglycerophosphate (13-methyltetradecanoyl, iso-C15)  (cytosol)
   Genes: EUBG_RS12610 or WP_001160187.1 or EUBG_RS15890

116. isopentadecanoyl-Phosphatidylglycerophosphate phosphohydrolase, EC 3.1.3.27
   Water + Phosphatidylglycerophosphate (13-methyltetradecanoyl, iso-C15) → Phosphatidylglycerol (13-methyltetradecanoyl, iso-C15) + hydrogenphosphate  (cytosol)
   Genes: (WP_000154044.1 or EUBG_RS21615) or (EUBG_RS16375 or WP_001256538.1)

117. isopentadecanoyl-CDPdiacylglycerol-serine O-phosphatidyltransferase, EC 2.7.8.8
   CDP-1,2-diisopentadecanoylglycerol (13-methyl-tetradecanoyl, iso-C15) + L-serine → CMP + proton + Phosphatidylserine (13-methyl-tetradecanoyl, iso-C15)  (cytosol)
   Genes: EUBG_RS09165

118. isopentadecanoyl-phosphatidylserine decarboxylase, EC 4.1.1.65
   proton + Phosphatidylserine (13-methyl-tetradecanoyl, iso-C15) → Carbon dioxide + Phosphatidylethanolamine (13-methyl-tetradecanoyl, iso-C15)  (cytosol)
   Genes: EUBG_RS24885

119. isohexadecanoyl-glycerol-3-phosphate O-acyltransferase, EC 2.3.1.15
   Glycerol 3-phosphate + proton + fa6coa,Iso-C16:0 CoA Isohexadecanoyl-CoA → 1-isohexadecanoyl-sn-glycerol 3-phosphate (14-methyl-pentadecanoyl, iso-C16) + Coenzyme A  (cytosol)
   Genes: (EUBG_RS01255 or WP_001272796.1) or (EUBG_RS06475 and EUBG_RS17465)

120. isohexadecanoyl-1-acylglycerol-3-phosphate O-acyltransferase, EC 2.3.1.51
   1-isohexadecanoyl-sn-glycerol 3-phosphate (14-methyl-pentadecanoyl, iso-C16) + fa6coa,Iso-C16:0 CoA Isohexadecanoyl-CoA → Coenzyme A + proton + 1,2-diisohexadecanoyl-sn-glycerol 3-phosphate (14-methyl-pentadecanoyl, iso-C16)  (cytosol)
   Genes: WP_000965703.1 or EUBG_RS06655

121. isohexadecanoyl-phosphatidate cytidylyltransferase, EC 2.7.7.41
   CTP + proton + 1,2-diisohexadecanoyl-sn-glycerol 3-phosphate (14-methyl-pentadecanoyl, iso-C16) → CDP-1,2-diisohexadecanoylglycerol (14-methyl-pentadecanoyl, iso-C16) + Diphosphate  (cytosol)
   Genes: EUBG_RS15885 or EUBG_RS22870 or WP_000922446.1

122. isohexadecanoyl-CDPdiacylglycerolsn-glycerol-3-phosphate 3-phosphatidyltransferase, EC 2.7.8.5
   CDP-1,2-diisohexadecanoylglycerol (14-methyl-pentadecanoyl, iso-C16) + Glycerol 3-phosphate → CMP + proton + Phosphatidylglycerophosphate (14-methylpentadecanoyl, iso-C16)  (cytosol)
   Genes: EUBG_RS12610 or EUBG_RS15890 or WP_001160187.1

123. isohexadecanoyl-Phosphatidylglycerophosphate phosphohydrolase, EC 3.1.3.27
   Water + Phosphatidylglycerophosphate (14-methylpentadecanoyl, iso-C16) → Phosphatidylglycerol (14-methylpentadecanoyl, iso-C16) + hydrogenphosphate  (cytosol)
   Genes: (EUBG_RS21615 or WP_000154044.1) or (WP_001256538.1 or EUBG_RS16375)

124. isohexadecanoyl-CDPdiacylglycerol-serine O-phosphatidyltransferase, EC 2.7.8.8
   CDP-1,2-diisohexadecanoylglycerol (14-methyl-pentadecanoyl, iso-C16) + L-serine → CMP + proton + Phosphatidylserine (14-methyl-pentadecanoyl, iso-C16)  (cytosol)
   Genes: EUBG_RS09165

125. isohexadecanoyl-phosphatidylserine decarboxylase, EC 4.1.1.65
   proton + Phosphatidylserine (14-methyl-pentadecanoyl, iso-C16) → Carbon dioxide + Phosphatidylethanolamine (14-methyl-pentadecanoyl, iso-C16)  (cytosol)
   Genes: EUBG_RS24885

126. isoheptadecanoyl-glycerol-3-phosphate O-acyltransferase, EC 2.3.1.15
   Glycerol 3-phosphate + fa11coa, Iso-C17:0 CoA Isoheptadecanoyl-CoA → 1-isoheptadecanoyl-sn-glycerol 3-phosphate (15-methyl-hexadecanoyl, iso-C17) + Coenzyme A  (cytosol)
   Genes: (EUBG_RS01255 or WP_001272796.1) or (EUBG_RS17465 and EUBG_RS06475)

127. isoheptadecanoyl-1-acylglycerol-3-phosphate O-acyltransferase, EC 2.3.1.51
   1-isoheptadecanoyl-sn-glycerol 3-phosphate (15-methyl-hexadecanoyl, iso-C17) + fa11coa, Iso-C17:0 CoA Isoheptadecanoyl-CoA → Coenzyme A + 1,2-diisoheptadecanoyl-sn-glycerol 3-phosphate (15-methyl-hexadecanoyl, iso-C17)  (cytosol)
   Genes: EUBG_RS06655 or WP_000965703.1

128. isoheptadecanoyl-phosphatidate cytidylyltransferase, EC 2.7.7.41
   CTP + proton + 1,2-diisoheptadecanoyl-sn-glycerol 3-phosphate (15-methyl-hexadecanoyl, iso-C17) → CDP-1,2-diisoheptadecanoylglycerol (15-methyl-hexadecanoyl, iso-C17) + Diphosphate  (cytosol)
   Genes: WP_000922446.1 or EUBG_RS22870 or EUBG_RS15885

129. isoheptadecanoyl-CDPdiacylglycerolsn-glycerol-3-phosphate 3-phosphatidyltransferase, EC 2.7.8.5
   CDP-1,2-diisoheptadecanoylglycerol (15-methyl-hexadecanoyl, iso-C17) + Glycerol 3-phosphate → CMP + proton + Phosphatidylglycerophosphate (15-methyl-hexadecanoyl, iso-C17)  (cytosol)
   Genes: WP_001160187.1 or EUBG_RS15890 or EUBG_RS12610

130. isoheptadecanoyl-Phosphatidylglycerophosphate phosphohydrolase, EC 3.1.3.27
   Water + Phosphatidylglycerophosphate (15-methyl-hexadecanoyl, iso-C17) → Phosphatidylglycerol (15-methyl-hexadecanoyl, iso-C17) + hydrogenphosphate  (cytosol)
   Genes: (WP_000154044.1 or EUBG_RS21615) or (WP_001256538.1 or EUBG_RS16375)

131. isoheptadecanoyl-CDPdiacylglycerol-serine O-phosphatidyltransferase, EC 2.7.8.8
   CDP-1,2-diisoheptadecanoylglycerol (15-methyl-hexadecanoyl, iso-C17) + L-serine → CMP + proton + Phosphatidylserine (15-methyl-hexadecanoyl, iso-C17)  (cytosol)
   Genes: EUBG_RS09165

132. isoheptadecanoyl-phosphatidylserine decarboxylase, EC 4.1.1.65
   proton + Phosphatidylserine (15-methyl-hexadecanoyl, iso-C17) → Carbon dioxide + Phosphatidylethanolamine (15-methyl-hexadecanoyl, iso-C17)  (cytosol)
   Genes: EUBG_RS24885

133. Glycerol-3-Phosphate Dehydrogenase (NAD), EC 1.1.1.94
   Glycerol 3-phosphate + Nicotinamide adenine dinucleotide ⇌ Dihydroxyacetone phosphate + proton + Nicotinamide adenine dinucleotide - reduced  (cytosol)
   Genes: EUBG_RS03670 or EUBG_RS03670

134. Alkaline Phosphatase, EC 3.1.3.1
   Dihydroxyacetone phosphate + Water → glycerone + hydrogenphosphate  (cytosol)
   Genes: WP_001351506.1 or EUBG_RS21780

135. Acyl-CoA:glycerone-phosphate O-acyltransferase
   Acyl coenzyme A + Dihydroxyacetone phosphate ⇌ 1-acylglycerone 3-phosphate(2-) + Coenzyme A + proton  (cytosol)
   Genes: EUBG_RS01415 or WP_001122789.1

136. glycerol-3-phosphate dehydrogenase (NADP), EC 1.1.1.94
   Glycerol 3-phosphate + Nicotinamide adenine dinucleotide phosphate → Dihydroxyacetone phosphate + proton + Nicotinamide adenine dinucleotide phosphate - reduced  (cytosol)
   Genes: EUBG_RS03670 or EUBG_RS03670

137. glycerol-3-phosphate dehydrogenase (ubiquinone-8), EC 1.1.99.5
   Glycerol 3-phosphate + Ubiquinone-8 → Dihydroxyacetone phosphate + Ubiquinol-8  (cytosol)
   Genes: WP_000448139.1

138. glycerol-3-phosphate dehydrogenase (menaquinone-8), EC 1.1.99.5
   Glycerol 3-phosphate + Menaquinone 8 → Dihydroxyacetone phosphate + Menaquinol 8  (cytosol)
   Genes: EUBG_RS04755 or ((WP_001209921.1 or EUBG_RS10920) and (WP_000857257.1 or EUBG_RS10925))

139. glycerol-3-phosphate dehydrogenase (demethylmenaquinone-8), EC 1.1.99.5
   2-Demethylmenaquinone 8 + Glycerol 3-phosphate → 2-Demethylmenaquinol 8 + Dihydroxyacetone phosphate  (cytosol)
   Genes: EUBG_RS04755 or ((EUBG_RS10920 or WP_001209921.1) and (WP_000857257.1 or EUBG_RS10925))

140. glycerol 3 phosphate dehydrogenase FAD irreversible
   Flavin adenine dinucleotide oxidized + Glycerol 3-phosphate → Dihydroxyacetone phosphate + Flavin adenine dinucleotide reduced  (cytosol)
   Genes: (WP_001209921.1 or EUBG_RS10920) or EUBG_RS04755 or (EUBG_RS10925 or WP_000857257.1) or WP_000448139.1

141. Glycerol:NADP+ Oxidoreductase, EC 1.1.1.72
   Glycerol + Nicotinamide adenine dinucleotide phosphate ⇌ D-Glyceraldehyde + proton + Nicotinamide adenine dinucleotide phosphate - reduced  (cytosol)
   Genes: WP_001058807.1

142. Phosphatidylserine syntase (n-C14:0), EC 2.7.8.8
   CDP-1,2-ditetradecanoylglycerol + L-serine → CMP + proton + phosphatidylserine (ditetradecanoyl, n-C14:0)  (cytosol)
   Genes: EUBG_RS09165

143. Phosphatidylserine decarboxylase (n-C14:0), EC 4.1.1.65
   proton + phosphatidylserine (ditetradecanoyl, n-C14:0) → Carbon dioxide + phosphatidylethanolamine (ditetradecanoyl, n-C14:0)  (cytosol)
   Genes: EUBG_RS24885

144. N-Acyl-L-amino-acid amidohydrolase
   N-Acyl-L-amino acid + Water ⇌ R total + proton + L-2-Amino acid  (cytosol)
   Genes: WP_001277801.1

145. 6-carboxyhexanoate-CoA ligase, EC 6.2.1.14
   ATP + Coenzyme A + Pimelate → AMP + Pimeloyl-CoA + Diphosphate  (cytosol)

146. diacylglycerol kinase (n-C12:0), EC 2.7.1.107
   1,2-Diacyl-sn-glycerol (didodecanoyl, n-C12:0) + ATP → ADP + proton + 1,2-didodecanoyl-sn-glycerol 3-phosphate  (cytosol)
   Genes: EUBG_RS01250 or WP_000002907.1

147. diacylglycerol kinase (n-C14:0), EC 2.7.1.107
   1,2-Diacyl-sn-glycerol (ditetradecanoyl, n-C14:0) + ATP → ADP + proton + 1,2-ditetradecanoyl-sn-glycerol 3-phosphate  (cytosol)
   Genes: EUBG_RS01250 or WP_000002907.1

148. diacylglycerol kinase (n-C14:1), EC 2.7.1.107
   1,2-Diacyl-sn-glycerol (ditetradec-7-enoyl, n-C14:1) + ATP → ADP + proton + 1,2-ditetradec-7-enoyl-sn-glycerol 3-phosphate  (cytosol)
   Genes: EUBG_RS01250 or WP_000002907.1

149. diacylglycerol kinase (n-C16:0), EC 2.7.1.107
   1,2-Diacyl-sn-glycerol (dihexadecanoyl, n-C16:0) + ATP → ADP + proton + 1,2-dihexadecanoyl-sn-glycerol 3-phosphate  (cytosol)
   Genes: EUBG_RS01250 or WP_000002907.1

150. diacylglycerol kinase (n-C16:1), EC 2.7.1.107
   1,2-Diacyl-sn-glycerol (dihexadec-9-enoyl, n-C16:1) + ATP → ADP + proton + 1,2-dihexadec-9-enoyl-sn-glycerol 3-phosphate  (cytosol)
   Genes: EUBG_RS01250 or WP_000002907.1

151. diacylglycerol kinase (n-C18:0), EC 2.7.1.107
   1,2-Diacyl-sn-glycerol (dioctadecanoyl, n-C18:0) + ATP → ADP + proton + 1,2-dioctadecanoyl-sn-glycerol 3-phosphate  (cytosol)
   Genes: EUBG_RS01250 or WP_000002907.1

152. diacylglycerol kinase (n-C18:1), EC 2.7.1.107
   1,2-Diacyl-sn-glycerol (dioctadec-11-enoyl, n-C18:1) + ATP → ADP + proton + 1,2-dioctadec-11-enoyl-sn-glycerol 3-phosphate  (cytosol)
   Genes: WP_000002907.1 or EUBG_RS01250

153. Ethanolamine-Phosphate Cytidylyltransferase, EC 2.7.7.14
   (2-Aminoethyl)phosphonate + CTP + proton → CMP-2-aminoethylphosphonate + Diphosphate  (cytosol)
   Genes: EUBG_RS20615

154. Glycerophosphodiester Phosphodiesterase (Glycerophosphocholine), EC 3.1.4.2, 3.1.4.46
   sn-Glycero-3-phosphocholine + Water → Choline + Glycerol 3-phosphate + proton  (cytosol)
   Genes: (EUBG_RS04640 or WP_000779084.1 or WP_000073609.1) or EUBG_RS10935

155. Choline dehydrogenase (NADP)
   Choline + Nicotinamide adenine dinucleotide phosphate ⇌ betaine aldehyde + proton + Nicotinamide adenine dinucleotide phosphate - reduced  (cytosol)
   Genes: EUBG_RS24360 or EUBG_RS03785 or EUBG_RS02080 or EUBG_RS22025 or EUBG_RS15560 or WP_000737352.1 or EUBG_RS16835 or EUBG_RS27780 or WP_001386983.1 or WP_000061766.1

156. Phosphatidylcholine:Sterol O-Acyltransferase, EC 2.3.1.43
   cholesterol + Phosphatidylcholine → lysophosphatidylcholine + cholesterol ester  (cytosol)
   Genes: WP_000118840.1 or EUBG_RS19725 or WP_000524972.1

157. Lysolecithin 2,3-acylmutase
   2-Acyl-Sn-Glycero-3-Phosphocholine ⇌ lysophosphatidylcholine  (cytosol)
   Genes: EUBG_RS05890 or WP_000071141.1

158. anteisoheptadecanoyl-Diacylglycerol kinase, EC 2.7.1.107
   1,2-Dianteisoheptadecanoyl-sn-glycerol + ATP → ADP + proton + 1,2-dianteisoheptadecanoyl-sn-glycerol 3-phosphate (14-methyl-hexadecanoyl, anteiso-C17)  (cytosol)
   Genes: WP_000002907.1 or EUBG_RS01250

159. anteisopentadecanoyl-Diacylglycerol kinase, EC 2.7.1.107
   1,2-Dianteisopentadecanoyl-sn-glycerol + ATP → ADP + proton + 1,2-dianteisopentadecanoyl-sn-glycerol 3-phosphate (12-methyl-tetradecanoyl, anteiso-C15)  (cytosol)
   Genes: EUBG_RS01250 or WP_000002907.1

160. isoheptadecanoyl-Diacylglycerol kinase, EC 2.7.1.107
   1,2-Diisoheptadecanoyl-sn-glycerol + ATP → ADP + proton + 1,2-diisoheptadecanoyl-sn-glycerol 3-phosphate (15-methyl-hexadecanoyl, iso-C17)  (cytosol)
   Genes: EUBG_RS01250 or WP_000002907.1

161. isohexadecanoyl-Diacylglycerol kinase, EC 2.7.1.107
   1,2-Diisohexadecanoyl-sn-glycerol + ATP → ADP + proton + 1,2-diisohexadecanoyl-sn-glycerol 3-phosphate (14-methyl-pentadecanoyl, iso-C16)  (cytosol)
   Genes: WP_000002907.1 or EUBG_RS01250

162. isopentadecanoyl-Diacylglycerol kinase, EC 2.7.1.107
   1,2-Diisopentadecanoyl-sn-glycerol + ATP → ADP + proton + 1,2-diisopentadecanoyl-sn-glycerol 3-phosphate (13-methyl-tetradecanoyl, iso-C15)  (cytosol)
   Genes: WP_000002907.1 or EUBG_RS01250

163. isotetradecanoyl-Diacylglycerol kinase, EC 2.7.1.107
   1,2-Diisotetradecanoyl-sn-glycerol + ATP → ADP + proton + 1,2-diisotetradecanoyl-sn-glycerol 3-phosphate (12-methyl-tridecanoyl, iso-C14)  (cytosol)
   Genes: WP_000002907.1 or EUBG_RS01250

164. Lysophospholipase L1 (2-acylglycerophosphoethanolamine, n-C12:0), EC 3.1.1.5
   1-Acyl-sn-glycero-3-phosphoethanolamine (n-C12:0) + Water → laurate + sn-Glycero-3-phosphoethanolamine + proton  (cytosol)
   Genes: EUBG_RS02315 or WP_000487654.1

165. Glycerophosphodiester phosphodiesterase (Glycerophosphoethanolamine), EC 3.1.4.46
   sn-Glycero-3-phosphoethanolamine + Water → Ethanolamine + Glycerol 3-phosphate + proton  (cytosol)
   Genes: (EUBG_RS04640 or WP_000779084.1 or WP_000073609.1) or EUBG_RS10935

166. Lysophospholipase L1 (2-acylglycerophosphoethanolamine, n-C14:0), EC 3.1.1.5
   1-Acyl-sn-glycero-3-phosphoethanolamine (n-C14:0) + Water → sn-Glycero-3-phosphoethanolamine + proton + tetradecanoate (n-C14:0)  (cytosol)
   Genes: EUBG_RS02315 or WP_000487654.1

167. Lysophospholipase L1 (2-acylglycerophosphoethanolamine, n-C14:1), EC 3.1.1.5
   1-Acyl-sn-glycero-3-phosphoethanolamine (n-C14:1) + Water → sn-Glycero-3-phosphoethanolamine + proton + tetradecenoate (n-C14:1)  (cytosol)
   Genes: EUBG_RS02315 or WP_000487654.1

168. Lysophospholipase L1 (2-acylglycerophosphoethanolamine, n-C16:0), EC 3.1.1.5
   1-Acyl-sn-glycero-3-phosphoethanolamine (n-C16:0) + Water → sn-Glycero-3-phosphoethanolamine + proton + Hexadecanoate (n-C16:0)  (cytosol)
   Genes: EUBG_RS02315 or WP_000487654.1

169. Lysophospholipase L1 (2-acylglycerophosphoethanolamine, n-C16:1), EC 3.1.1.5
   1-Acyl-sn-glycero-3-phosphoethanolamine (n-C16:1) + Water → sn-Glycero-3-phosphoethanolamine + proton + Hexadecenoate (n-C16:1)  (cytosol)
   Genes: WP_000487654.1 or EUBG_RS02315

170. Lysophospholipase L1 (2-acylglycerophosphoethanolamine, n-C18:0), EC 3.1.1.5
   1-Acyl-sn-glycero-3-phosphoethanolamine (n-C18:0) + Water → sn-Glycero-3-phosphoethanolamine + proton + octadecanoate (n-C18:0)  (cytosol)
   Genes: WP_000487654.1 or EUBG_RS02315

171. Lysophospholipase L1 (2-acylglycerophosphoethanolamine, n-C18:1), EC 3.1.1.5
   1-Acyl-sn-glycero-3-phosphoethanolamine (n-C18:1) + Water → sn-Glycero-3-phosphoethanolamine + proton + octadecenoate (n-C18:1)  (cytosol)
   Genes: WP_000487654.1 or EUBG_RS02315

172. Lysophospholipase L1 (2-acylglycerophosphoglycerol, n-C12:0), EC 3.1.1.5
   1-Acyl-sn-glycero-3-phosphoglycerol (n-C12:0) + Water → laurate + Glycerophosphoglycerol + proton  (cytosol)
   Genes: WP_000487654.1 or EUBG_RS02315

173. Glycerophosphodiester phosphodiesterase (Glycerophosphoglycerol), EC 3.1.4.46
   Glycerophosphoglycerol + Water → Glycerol 3-phosphate + Glycerol + proton  (cytosol)
   Genes: (WP_000073609.1 or WP_000779084.1 or EUBG_RS04640) or EUBG_RS10935

174. Lysophospholipase L1 (2-acylglycerophosphoglycerol, n-C14:0), EC 3.1.1.5
   1-Acyl-sn-glycero-3-phosphoglycerol (n-C14:0) + Water → Glycerophosphoglycerol + proton + tetradecanoate (n-C14:0)  (cytosol)
   Genes: WP_000487654.1 or EUBG_RS02315

175. Lysophospholipase L1 (2-acylglycerophosphoglycerol, n-C14:1), EC 3.1.1.5
   1-Acyl-sn-glycero-3-phosphoglycerol (n-C14:1) + Water → Glycerophosphoglycerol + proton + tetradecenoate (n-C14:1)  (cytosol)
   Genes: EUBG_RS02315 or WP_000487654.1

176. Lysophospholipase L1 (2-acylglycerophosphoglycerol, n-C16:0), EC 3.1.1.5
   1-Acyl-sn-glycero-3-phosphoglycerol (n-C16:0) + Water → Glycerophosphoglycerol + proton + Hexadecanoate (n-C16:0)  (cytosol)
   Genes: EUBG_RS02315 or WP_000487654.1

177. Lysophospholipase L1 (2-acylglycerophosphoglycerol, n-C16:1), EC 3.1.1.5
   1-Acyl-sn-glycero-3-phosphoglycerol (n-C16:1) + Water → Glycerophosphoglycerol + proton + Hexadecenoate (n-C16:1)  (cytosol)
   Genes: WP_000487654.1 or EUBG_RS02315

178. Lysophospholipase L1 (2-acylglycerophosphoglycerol, n-C18:0), EC 3.1.1.5
   1-Acyl-sn-glycero-3-phosphoglycerol (n-C18:0) + Water → Glycerophosphoglycerol + proton + octadecanoate (n-C18:0)  (cytosol)
   Genes: EUBG_RS02315 or WP_000487654.1

179. Lysophospholipase L1 (2-acylglycerophosphoglycerol, n-C18:1), EC 3.1.1.5
   1-Acyl-sn-glycero-3-phosphoglycerol (n-C18:1) + Water → Glycerophosphoglycerol + proton + octadecenoate (n-C18:1)  (cytosol)
   Genes: WP_000487654.1 or EUBG_RS02315

180. Lysophospholipase L2 (2-acylglycerophosphotidate, n-C12:0), EC 3.1.1.5
   2-dodecanoyl-sn-glycerol 3-phosphate + Water → laurate + Glycerol 3-phosphate + 2 proton  (cytosol)
   Genes: EUBG_RS02315 or WP_000487654.1

181. Lysophospholipase L2 (2-acylglycerophosphotidate, n-C14:0), EC 3.1.1.5
   2-tetradecanoyl-sn-glycerol 3-phosphate + Water → Glycerol 3-phosphate + 2 proton + tetradecanoate (n-C14:0)  (cytosol)
   Genes: EUBG_RS02315 or WP_000487654.1

182. Lysophospholipase L2 (2-acylglycerophosphotidate, n-C14:1), EC 3.1.1.5
   2-tetradec-7-enoyl-sn-glycerol 3-phosphate + Water → Glycerol 3-phosphate + 2 proton + tetradecenoate (n-C14:1)  (cytosol)
   Genes: EUBG_RS02315 or WP_000487654.1

183. Lysophospholipase L2 (2-acylglycerophosphotidate, n-C16:0), EC 3.1.1.5
   2-hexadecanoyl-sn-glycerol 3-phosphate + Water → Glycerol 3-phosphate + 2 proton + Hexadecanoate (n-C16:0)  (cytosol)
   Genes: WP_000487654.1 or EUBG_RS02315

184. Lysophospholipase L2 (2-acylglycerophosphotidate, n-C16:1), EC 3.1.1.5
   2-hexadec-9-enoyl-sn-glycerol 3-phosphate + Water → Glycerol 3-phosphate + 2 proton + Hexadecenoate (n-C16:1)  (cytosol)
   Genes: EUBG_RS02315 or WP_000487654.1

185. Lysophospholipase L2 (2-acylglycerophosphotidate, n-C18:0), EC 3.1.1.5
   2-octadecanoyl-sn-glycerol 3-phosphate + Water → Glycerol 3-phosphate + 2 proton + octadecanoate (n-C18:0)  (cytosol)
   Genes: EUBG_RS02315 or WP_000487654.1

186. Lysophospholipase L2 (2-acylglycerophosphotidate, n-C18:1), EC 3.1.1.5
   2-octadec-11-enoyl-sn-glycerol 3-phosphate + Water → Glycerol 3-phosphate + 2 proton + octadecenoate (n-C18:1)  (cytosol)
   Genes: EUBG_RS02315 or WP_000487654.1

187. Lysophospholipase L2 (2-acylglycerophosphoethanolamine, n-C12:0), EC 3.1.1.5
   2-Acyl-sn-glycero-3-phosphoethanolamine (n-C12:0) + Water → laurate + sn-Glycero-3-phosphoethanolamine + proton  (cytosol)
   Genes: EUBG_RS02315 or WP_000487654.1

188. Lysophospholipase L2 (2-acylglycerophosphoethanolamine, n-C14:0), EC 3.1.1.5
   2-Acyl-sn-glycero-3-phosphoethanolamine (n-C14:0) + Water → sn-Glycero-3-phosphoethanolamine + proton + tetradecanoate (n-C14:0)  (cytosol)
   Genes: EUBG_RS02315 or WP_000487654.1

189. Lysophospholipase L2 (2-acylglycerophosphoethanolamine, n-C14:1), EC 3.1.1.5
   2-Acyl-sn-glycero-3-phosphoethanolamine (n-C14:1) + Water → sn-Glycero-3-phosphoethanolamine + proton + tetradecenoate (n-C14:1)  (cytosol)
   Genes: WP_000487654.1 or EUBG_RS02315

190. Lysophospholipase L2 (2-acylglycerophosphoethanolamine, n-C16:0), EC 3.1.1.5
   2-Acyl-sn-glycero-3-phosphoethanolamine (n-C16:0) + Water → sn-Glycero-3-phosphoethanolamine + proton + Hexadecanoate (n-C16:0)  (cytosol)
   Genes: WP_000487654.1 or EUBG_RS02315

191. Lysophospholipase L2 (2-acylglycerophosphoethanolamine, n-C16:1), EC 3.1.1.5
   2-Acyl-sn-glycero-3-phosphoethanolamine (n-C16:1) + Water → sn-Glycero-3-phosphoethanolamine + proton + Hexadecenoate (n-C16:1)  (cytosol)
   Genes: WP_000487654.1 or EUBG_RS02315

192. Lysophospholipase L2 (2-acylglycerophosphoethanolamine, n-C18:0), EC 3.1.1.5
   2-Acyl-sn-glycero-3-phosphoethanolamine (n-C18:0) + Water → sn-Glycero-3-phosphoethanolamine + proton + octadecanoate (n-C18:0)  (cytosol)
   Genes: EUBG_RS02315 or WP_000487654.1

193. Lysophospholipase L2 (2-acylglycerophosphoethanolamine, n-C18:1), EC 3.1.1.5
   2-Acyl-sn-glycero-3-phosphoethanolamine (n-C18:1) + Water → sn-Glycero-3-phosphoethanolamine + proton + octadecenoate (n-C18:1)  (cytosol)
   Genes: EUBG_RS02315 or WP_000487654.1

194. Lysophospholipase L2 (2-acylglycerophosphoglycerol, n-C12:0), EC 3.1.1.5
   2-Acyl-sn-glycero-3-phosphoglycerol (n-C12:0) + Water → laurate + Glycerophosphoglycerol + proton  (cytosol)
   Genes: EUBG_RS02315 or WP_000487654.1

195. Lysophospholipase L2 (2-acylglycerophosphoglycerol, n-C14:0), EC 3.1.1.5
   2-Acyl-sn-glycero-3-phosphoglycerol (n-C14:0) + Water → Glycerophosphoglycerol + proton + tetradecanoate (n-C14:0)  (cytosol)
   Genes: WP_000487654.1 or EUBG_RS02315

196. Lysophospholipase L2 (2-acylglycerophosphoglycerol, n-C14:1), EC 3.1.1.5
   2-Acyl-sn-glycero-3-phosphoglycerol (n-C14:1) + Water → Glycerophosphoglycerol + proton + tetradecenoate (n-C14:1)  (cytosol)
   Genes: EUBG_RS02315 or WP_000487654.1

197. Lysophospholipase L2 (2-acylglycerophosphoglycerol, n-C16:0), EC 3.1.1.5
   2-Acyl-sn-glycero-3-phosphoglycerol (n-C16:0) + Water → Glycerophosphoglycerol + proton + Hexadecanoate (n-C16:0)  (cytosol)
   Genes: WP_000487654.1 or EUBG_RS02315

198. Lysophospholipase L2 (2-acylglycerophosphoglycerol, n-C16:1), EC 3.1.1.5
   2-Acyl-sn-glycero-3-phosphoglycerol (n-C16:1) + Water → Glycerophosphoglycerol + proton + Hexadecenoate (n-C16:1)  (cytosol)
   Genes: EUBG_RS02315 or WP_000487654.1

199. Lysophospholipase L2 (2-acylglycerophosphoglycerol, n-C18:0), EC 3.1.1.5
   2-Acyl-sn-glycero-3-phosphoglycerol (n-C18:0) + Water → Glycerophosphoglycerol + proton + octadecanoate (n-C18:0)  (cytosol)
   Genes: EUBG_RS02315 or WP_000487654.1

200. Lysophospholipase L2 (2-acylglycerophosphoglycerol, n-C18:1), EC 3.1.1.5
   2-Acyl-sn-glycero-3-phosphoglycerol (n-C18:1) + Water → Glycerophosphoglycerol + proton + octadecenoate (n-C18:1)  (cytosol)
   Genes: EUBG_RS02315 or WP_000487654.1

201. Serine-phosphoethanolamine ethanolaminephosphohydrolase
   Water + Serine phosphoethanolamine ⇌ O-phosphonatoethanaminium(1-) + proton + L-serine  (cytosol)
   Genes: EUBG_RS06600

202. Phosphoethanolamine Cytidyltransferase, EC 2.7.7.14
   CTP + O-phosphonatoethanaminium(1-) + proton → CDP-ethanolamine(1-) + Diphosphate  (cytosol)
   Genes: EUBG_RS20615

203. Alkyl Acylglycerol Phosphoethanolamine Transferase
   1-alkyl 2-acylglycerol + CDP-ethanolamine(1-) + proton → 1-alkyl 2-acylglycerol 3-phosphoethanolamine + CMP + Water  (cytosol)
   Genes: WP_000964131.1 or EUBG_RS23290

204. S-Adenosyl-L-Methionine:Ethanolamine-Phosphate N-Methyltransferase, EC 2.1.1.103
   S-Adenosyl-L-methionine + O-phosphonatoethanaminium(1-) ⇌ N-methylethanolaminium phosphate(1-) + S-Adenosyl-L-homocysteine + proton  (cytosol)
   Genes: WP_000139040.1

205. CTP:N-methylethanolamine-phosphate cytidylyltransferase
   N-methylethanolaminium phosphate(1-) + CTP + proton ⇌ CDP-N-methylethanolamine + Diphosphate  (cytosol)
   Genes: WP_000246138.1 or EUBG_RS08465